Organism: Bos taurus
Category: Metabolic
Propagated by homology from PW036969

## Reactions
1. NADH + Dihydroxyacetone phosphate + Hydrogen Ion => NAD + Glycerol 3-phosphate; catalysed by Glycerol-3-phosphate dehydrogenase [NAD(+)], cytoplasmic (GPD1)
2. Docosanoyl-CoA + Glycerol 3-phosphate => Coenzyme A + LPA(22:0/0:0); catalysed by Dihydroxyacetone phosphate acyltransferase (GNPAT)
3. Transport: LPA(22:0/0:0) [Mitochondrial Outer Membrane] => LPA(22:0/0:0) [Endoplasmic Reticulum Membrane]
4. Tetradecanoyl-CoA + LPA(22:0/0:0) => Coenzyme A + PA(22:0/14:0); catalysed by 1-acyl-sn-glycerol-3-phosphate acyltransferase alpha (AGPAT1)
5. Water + PA(22:0/14:0) => DG(22:0/14:0/0:0) + Phosphate; catalysed by Lipin 1 (LPIN1)
6. Anteisoheneicosanoyl-CoA + DG(22:0/14:0/0:0) => Coenzyme A + TG(22:0/14:0/a-21:0); catalysed by Diacylglycerol O-acyltransferase 1 (DGAT1)

## Linked pathways
Glycolysis via Dihydroxyacetone phosphate

## Proteins
Glycerol-3-phosphate dehydrogenase [NAD(+)], cytoplasmic (GPD1, Q5EA88); Dihydroxyacetone phosphate acyltransferase (GNPAT, A4IF87); Lipin 1 (LPIN1, E1BPE8); Diacylglycerol O-acyltransferase 1 (DGAT1, Q8MK44); 1-acyl-sn-glycerol-3-phosphate acyltransferase alpha (AGPAT1, Q95JH2)

## Metabolites
Anteisoheneicosanoyl-CoA; Coenzyme A; DG(22:0/14:0/0:0); Dihydroxyacetone phosphate; Docosanoyl-CoA; Glycerol 3-phosphate; Hydrogen Ion; LPA(22:0/0:0); NAD; NADH; PA(22:0/14:0); Phosphate; TG(22:0/14:0/a-21:0); Tetradecanoyl-CoA; Water

## Description
A triglyceride (TG, triacylglycerol, TAG, or triacylglyceride) is an ester derived from glycerol and three fatty acids. Triglycerides are the main constituents of body fat in humans and other animals, as well as vegetable fat. They are also present in the blood to enable the bidirectional transference of adipose fat and blood glucose from the liver, and are a major component of human skin oils (Wikipedia). De novo biosynthesis of triglycerides is also known as the phosphatidic acid pathway, and it is mainly associated with the liver and adipose tissue. All membrane-localized enzymes are coloured dark green in the image. First, dihydroxyacetone phosphate (or glycerone phosphate) from glycolysis is used by the cytosolic enzyme glycerol-3-phosphate dehydrogenase [NAD(+)] to synthesize sn-glycerol 3-phosphate. Second, the mitochondrial outer membrane enzyme glycerol-3-phosphate acyltransferase esterifies an acyl-group to the sn-1 position of sn-glycerol 3-phosphate to form 1-acyl-sn-glycerol 3-phosphate (lysophosphatidic acid or LPA). The next three steps are localized to the endoplasmic reticulum membrane. The enzyme 1-acyl-sn-glycerol-3-phosphate acyltransferase converts LPA into phosphatidic acid (1,2-diacyl-sn-glycerol 3-phosphate) by esterifying an acyl-group to the sn-2 position of the glycerol backbone. Next, magnesium-dependent phosphatidate phosphatase catalyzes the conversion of phosphatidic acid into diacylglycerol. Last, the enzyme diacylglycerol O-acyltransferase synthesizes triacylglycerol from diacylglycerol and a fatty acyl-CoA.

## References
PMID 8944226

Pathway: De Novo Triacylglycerol Biosynthesis TG(22:0/14:0/a-21:0) (SMP0109797, PW110840)